1382920.3 (emmamglass/Bacterial_Pathogens_GENRE_Database): genome-scale metabolic model of Helicobacter pylori oki102
File 1382920.3.sbml in the GitHub repository emmamglass/Bacterial_Pathogens_GENRE_Database.

The model has 894 reactions, 966 metabolites and 542 genes. Metabolites by compartment: cytosol 916, extracellular 50.
The model file names no subsystems; reactions are grouped by the subsystem or pathway that their identifiers have in BiGG, VMH, KEGG or MetaCyc, so a group may be only a fragment of its pathway.

Subsystems (reactions, genes):
- Reactions with no subsystem: 114, 87
- Purine metabolism: 66, 56
- Exchange and demand reactions: 51, 0
- Pyrimidine metabolism: 48, 51
- Transport: 47, 0
- Fatty acid biosynthesis: 42, 10
- Porphyrin and chlorophyll metabolism: 21, 22
- Aminoacyl-tRNA biosynthesis: 20, 26
- Arginine and proline metabolism: 19, 17
- Lipopolysaccharide biosynthesis: 19, 19
- Ubiquinone and other terpenoid-quinone biosynthesis: 19, 12
- Folate biosynthesis: 19, 15
- Cysteine and methionine metabolism: 18, 22
- Phenylalanine, tyrosine and tryptophan biosynthesis: 18, 21
- Glycolysis / Gluconeogenesis: 17, 23
- Glycine, serine and threonine metabolism: 17, 16
- Glycerophospholipid metabolism: 16, 10
- Amino sugar and nucleotide sugar metabolism: 16, 12
- Alanine, aspartate and glutamate metabolism: 15, 14
- Pentose phosphate pathway: 15, 15
- Terpenoid backbone biosynthesis: 12, 11
- Nicotinate and nicotinamide metabolism: 10, 11
- Lysine biosynthesis: 10, 11
- Pantothenate and CoA biosynthesis: 10, 7
- Valine, leucine and isoleucine degradation: 10, 3
- Thiamine metabolism: 10, 8
- Riboflavin metabolism: 9, 6
- Glutathione metabolism: 9, 5
- Selenocompound metabolism: 8, 15
- Fructose and mannose metabolism: 8, 9
- Citrate cycle (TCA cycle): 8, 9
- Peptidoglycan biosynthesis: 7, 11
- Phenylalanine metabolism: 7, 7
- Glyoxylate and dicarboxylate metabolism: 6, 11
- Nitrogen metabolism: 6, 8
- Vitamin B6 metabolism: 6, 4
- Biotin metabolism: 6, 5
- Propanoate metabolism: 6, 13
- Pyruvate metabolism: 6, 7
- Methane metabolism: 5, 5
- Glycerolipid metabolism: 5, 7
- Valine, leucine and isoleucine biosynthesis: 5, 1
- One carbon pool by folate: 4, 4
- Drug metabolism - other enzymes: 4, 4
- Sulfur metabolism: 4, 3
- Aminobenzoate degradation: 4, 5
- Nitrotoluene degradation: 4, 8
- Starch and sucrose metabolism: 3, 3
- Monoterpenoid biosynthesis: 3, 1
- D-Glutamine and D-glutamate metabolism: 3, 3
- Drug metabolism - cytochrome P450: 3, 3
- Ether lipid metabolism: 3, 2
- Taurine and hypotaurine metabolism: 3, 7
- Tryptophan metabolism: 3, 4
- Inositol phosphate metabolism: 3, 1
- Carbon fixation in photosynthetic organisms: 2, 2
- Naphthalene degradation: 2, 3
- Fatty Acid Degradation: 2, 4
- molybdenum cofactor biosynthesis: 2, 4
- Synthesis and degradation of ketone bodies: 2, 3
- beta-Alanine metabolism: 2, 3
- Streptomycin biosynthesis: 2, 2
- Phenylpropanoid biosynthesis: 2, 1
- alpha-Linolenic acid metabolism: 2, 1
- D-Alanine metabolism: 2, 2
- Cyanoamino acid metabolism: 2, 2
- superpathway of (Kdo)2-lipid A biosynthesis: 1, 1
- Kdo transfer to lipid IVA III (Chlamydia): 1, 4
- benzoyl-CoA degradation I (aerobic): 1, 1
- Limonene and pinene degradation: 1, 1
- Biosynthesis of unsaturated fatty acids: 1, 2
- Metabolism of xenobiotics by cytochrome P450: 1, 3
- Chloroalkane and chloroalkene degradation: 1, 3
- Tyrosine metabolism: 1, 3
- Retinol metabolism: 1, 3
- cyanate degradation: 1, 4
- Benzoate degradation: 1, 1
- Xylene degradation: 1, 1
- Glycosphingolipid biosynthesis - ganglio series: 1, 1
- Biosynthesis of ansamycins: 1, 1
- Styrene degradation: 1, 2
- Lysine degradation: 1, 1
- beta-alanine biosynthesis II: 1, 2
- Carotenoid biosynthesis: 1, 1
- Galactose metabolism: 1, 1
- Pentose and glucuronate interconversions: 1, 1
- Arachidonic acid metabolism: 1, 1
- Linoleic acid metabolism: 1, 1
- base-degraded thiamine salvage: 1, 1
- S-methyl-5'-thioadenosine degradation III: 1, 1
- Sphingolipid metabolism: 1, 1
- Steroid hormone biosynthesis: 1, 1
- Zeatin biosynthesis: 1, 1
- Fatty acid elongation: 1, 1
- enterobacterial common antigen biosynthesis: 1, 1
- superpathway of seleno-compound metabolism: 1, 1
- Butanoate metabolism: 1, 0
- superpathway of L-arginine, putrescine, and 4-aminobutanoate degradation: 1, 0
- Steroid biosynthesis: 1, 0
- superpathway of phospholipid biosynthesis I (bacteria): 1, 0
- oleate biosynthesis III (cyanobacteria): 1, 0
- lovastatin biosynthesis: 1, 0
- superpathway of coenzyme A biosynthesis III (mammals): 1, 0
- glycolate degradation II: 1, 0
- superpathway of indole-3-acetate conjugate biosynthesis: 1, 0
- archaetidylserine and archaetidylethanolamine biosynthesis: 1, 0
- stearate biosynthesis III (fungi): 1, 0
- nitrogen fixation I (ferredoxin): 1, 0

Biomass reaction Biomass Reaction: 0.4 Protein biosynthesis + 0.15 RNA transcription + 0.05 DNA replication + 0.05 Lipid + 0.2 Cofactor Pool + 20 H2O + 20 ATP => Biomass + 20 ADP + 20 Phosphate